Transport, Outer Membrane in an organism or community that the file does not name
Subsystem of SRR9206076.asm1 (Gibbons-Lab/2021_microbiome_course_data), a genome-scale metabolic model of an organism or community that the file does not name. It holds 40 reactions and 7 genes.
The model file names no subsystems; reactions are grouped by the subsystem or pathway that their identifiers have in BiGG, VMH, KEGG or MetaCyc, so a group may be only a fragment of its pathway.

1. 1,4-alpha-D-glucan transport via diffusion (extracellular to periplasm) irreversible (14GLUCANtexi), EC 2.4.1.161
   1,4-alpha-D-glucan [extracellular space] -> 1,4-alpha-D-glucan [periplasm]
   MetaNetX MNXR94694

2. 2 5 diketo D gluconate transport via diffusion  extracellular to periplasm (25DKGLCNtex)
   2,5-diketo-D-gluconate [extracellular space] <-> 2,5-diketo-D-gluconate [periplasm]

3. Ketogluconate transport via diffusion  extracellular to periplasm (2DHGLCNtex)
   2-Dehydro-D-gluconate [extracellular space] <-> 2-Dehydro-D-gluconate [periplasm]
   MetaNetX MNXR94791

4. 4 Oxopentanoate transport via diffusion (4OXPTNtex)
   4 Oxopentanoate [extracellular space] <-> 4 Oxopentanoate [periplasm]

5. Ampicilin transport  extracellular (APCtex)
   Ampicillin [extracellular space] <-> Ampicillin [periplasm]

6. L Carnosine transport via diffusion  extracellular to periplasm (CARNtex)
   L-Carnosine [extracellular space] <-> L-Carnosine [periplasm]

7. Chloramphenicol transport via TolC system (CMtpp)
   Chloramphenicol [periplasm] + H+ [periplasm] -> Chloramphenicol [extracellular space] + H+ [cytosol]
   Genes: k141_166_8 or (k141_188_23 and k141_418_76) or (k141_188_23 and k141_188_24 and k141_418_76)
   MetaNetX MNXR96809

8. Co transport via diffusion (extracellular to periplasm) (COt_1)
   Carbon monoxide [extracellular space] <-> Carbon monoxide [periplasm]
   Genes: none (spontaneous)
   MetaNetX MNXR96863

9. Doxorubicin transport via TolC system (DOXRBCNtpp)
   Doxorubicin [periplasm] + H+ [periplasm] -> Doxorubicin [extracellular space] + H+ [cytosol]
   Genes: k141_188_23 and k141_418_76
   MetaNetX MNXR97761

10. Ferric-dicitrate transport via ton system (extracellular) (FE3DCITtonex)
   Fe(III)dicitrate [extracellular space] + H+ [periplasm] -> Fe(III)dicitrate [periplasm] + H+ [cytosol]
   Genes: k141_65_11
   MetaNetX MNXR99509

11. Fe-enterobactin transport via ton system (extracellular) (FEENTERtonex)
   Fe-enterobactin [extracellular space] + H+ [periplasm] -> Fe-enterobactin [periplasm] + H+ [cytosol]
   Genes: k141_65_18
   MetaNetX MNXR99549

12. Fusidic acid transport via TolC system (FUSAtpp)
   Fusidic acid [periplasm] + H+ [periplasm] -> Fusidic acid [extracellular space] + H+ [cytosol]
   Genes: k141_188_23 and k141_418_76
   MetaNetX MNXR99718

13. Bicarbonate transport via diffusion (extracellular to periplasm) (HCO3tex)
   Bicarbonate [extracellular space] <-> Bicarbonate [periplasm]
   Rhea 28695, 28696; MetaNetX MNXR100484

14. Heptanoate transport via diffusion  extracellular to periplasm (HPAtexi)
   Heptanoate [extracellular space] -> Heptanoate [periplasm]

15. MaltoseMaltotriose transport via diffusion (extracellular to periplasm) irreversible (MALTtexi)
   Maltose [extracellular space] -> Maltose [periplasm]
   Rhea 33171, 33172; MetaNetX MNXR101364

16. M xylene  outer membrane porin transport (M_Xylt1)
   M-Xylene [extracellular space] <-> M-Xylene [periplasm]
   MetaNetX MNXR101794

17. Nitrogen exchange, diffusion (extra-organism to periplasm) (N2tex)
   Nitrogen [extracellular space] <-> Nitrogen [periplasm]
   MetaNetX MNXR101799

18. 1  Phenyldecanoic acid transport via diffusion  extracellular to periplasm (PHEDCAtexi)
   10 Phenyldecanoic acid [extracellular space] -> 10 Phenyldecanoic acid [periplasm]

19. 7 Phenylheptanoic acid transport via diffusion  extracellular to periplasm (PHEHPAtexi)
   7 Phenylheptanoic acid [extracellular space] -> 7 Phenylheptanoic acid [periplasm]

20. 6 Phenylhexanoic transport via diffusion  extracellular to periplasm (PHEHXAtexi)
   6 Phenylhexanoic acid [extracellular space] -> 6 Phenylhexanoic acid [periplasm]

21. 9 Phenylnonanoic acid transport via diffusion  extracellular to periplasm (PHENONAtexi)
   9 Phenylnonanoic acid [extracellular space] -> 9 Phenylnonanoic acid [periplasm]

22. 8 Phenyloctanoic acid transport via diffusion  extracellular to periplasm (PHEOCTAtexi)
   8 Phenyloctanoic acid [extracellular space] -> 8 Phenyloctanoic acid [periplasm]

23. 5 Phenylvaleric acid transport via diffusion  extracellular to periplasm (PHEPTtexi)
   5 phenylvaleric acid [extracellular space] -> 5 phenylvaleric acid [periplasm]

24. Pentanoate transport via diffusion (extracellular to periplasm) (PTAtex)
   Pentanoate [extracellular space] <-> Pentanoate [periplasm]
   MetaNetX MNXR103320

25. P xylene  outer membrane porin transport (P_Xylt1)
   P-methyltoluene [extracellular space] <-> P-methyltoluene [periplasm]
   MetaNetX MNXR103388

26. R 3 Hydroxyphenyl acid transport diffusion C100  extracellularperiplasm (RHAP100tex)
   3 Hydroxy 10 phenyldecanoic acid [periplasm] <-> 3 Hydroxy 10 phenyldecanoic acid [extracellular space]

27. R 3 Hydroxyphenyl acid transport diffusion C50  extracellularperiplasm (RHAP50tex)
   3 Hydroxy 5 phenylpentanoic acic [periplasm] <-> 3 Hydroxy 5 phenylpentanoic acic [extracellular space]

28. R 3 Hydroxyphenyl acid transport diffusion C60  extracellularperiplasm (RHAP60tex)
   3 Hydroxy 6 phenylhexanoic acid [periplasm] <-> 3 Hydroxy 6 phenylhexanoic acid [extracellular space]

29. R 3 Hydroxyphenyl acid transport diffusion C70  extracellularperiplasm (RHAP70tex)
   3 Hydroxy 7 phenylheptanoic acid [periplasm] <-> 3 Hydroxy 7 phenylheptanoic acid [extracellular space]

30. R 3 Hydroxyphenyl acid transport diffusion C80  extracellularperiplasm (RHAP80tex)
   3 Hydroxy 8 phenyloctanoic acid [periplasm] <-> 3 Hydroxy 8 phenyloctanoic acid [extracellular space]

31. R 3 Hydroxyphenyl acid transport diffusion C90  extracellularperiplasm (RHAP90tex)
   3 Hydroxy 9 phenylnonanoic acid [periplasm] <-> 3 Hydroxy 9 phenylnonanoic acid [extracellular space]

32. Salmochelin S4 Fe III transport via ton system extracellular (SALCHS4FEtonex)
   H+ [periplasm] + Salmochelin-S4-Fe-III [extracellular space] -> H+ [cytosol] + Salmochelin-S4-Fe-III [periplasm]
   Genes: k141_65_11
   MetaNetX MNXR104258

33. Siroheme ton dependend transport system  extracellular to periplasm (SHEMEtonex)
   H+ [periplasm] + Siroheme [extracellular space] -> H+ [cytosol] + Siroheme [periplasm]
   Genes: k141_114_79

34. Trinitrotoluene transport via diffusion  extracellular to periplasm  irreversible (TNTtex)
   2 4 6 Trinitrotoluene [extracellular space] -> 2 4 6 Trinitrotoluene [periplasm]

35. Toluene  outer membrane porin transport (TOLtex)
   Toluene [extracellular space] <-> Toluene [periplasm]
   MetaNetX MNXR104917

36. Tetracycline transport via TolC system (TTRCYCtpp)
   H+ [periplasm] + Tetracycline [periplasm] -> H+ [cytosol] + Tetracycline [extracellular space]
   Genes: k141_166_8 or (k141_188_23 and k141_418_76) or (k141_188_23 and k141_188_24 and k141_418_76)
   MetaNetX MNXR104977

37. Novobiocin transport via diffusion (extracellular to periplasm) (NOVBCNtex)
   Novobiocin [extracellular space] <-> Novobiocin [periplasm]
   Genes: none (spontaneous)
   Rhea 35175, 35176; MetaNetX MNXR102008

38. Novobiocin transport via TolC system (NOVBCNtpp)
   H+ [periplasm] + Novobiocin [periplasm] -> H+ [cytosol] + Novobiocin [extracellular space]
   Genes: k141_188_23 and k141_418_76
   MetaNetX MNXR102009

39. Protoheme transport irreversible out via diffusion (periplasm to extracellular) (PHEMEtiex)
   Protoheme [periplasm] -> Protoheme [extracellular space]
   MetaNetX MNXR102625

40. Heme ton dependend transport system  extracellular to periplasm (PHEMEtonex)
   H+ [periplasm] + Protoheme [extracellular space] -> H+ [cytosol] + Protoheme [periplasm]
   Genes: k141_114_79